One subsystem of Published model iRC1080, a genome-scale metabolic model of an organism that the file does not name: 11 reactions and 6 genes.
The model file names no subsystems; reactions are grouped by the subsystem or pathway that their identifiers have in BiGG, VMH, KEGG or MetaCyc, so a group may be only a fragment of its pathway.

reaction | equation | compartment | EC | gene rule | PMID
citalopram demethylase | Citalopram + O2 -> Demethylcitalopram + Formate + H+ | cytosol | - | CRv4_Au5.s7.g14253.t1 or CRv4_Au5.s7.g14520.t1 or CRv4_Au5.s7.g14521.t1 | -
demethylcitalopram demethylase | Demethylcitalopram + O2 -> Didemethylcitalopram + Formate + H+ | cytosol | - | CRv4_Au5.s7.g14253.t1 or CRv4_Au5.s7.g14520.t1 or CRv4_Au5.s7.g14521.t1 | -
didemethylcitalopram:oxygen oxidoreductase (deaminating) | Didemethylcitalopram + H2O + O2 -> Citalopram aldehyde + Hydrogen peroxide + Ammonium | cytosol | 1.4.3.4 | CRv4_Au5.s9.g15260.t1 | -
citalopram aldehyde:oxygen oxidoreductase | Citalopram aldehyde + H2O + O2 -> Citalopram propionic acid + Hydrogen peroxide + H+ | cytosol | 1.2.3.1 | CRv4_Au5.s18.g7940.t1 | -
demethylcitalopram:oxygen oxidoreductase (deaminating) | Demethylcitalopram + H2O + O2 -> Citalopram aldehyde + Hydrogen peroxide + Methylamine | cytosol | 1.4.3.4 | CRv4_Au5.s9.g15260.t1 | -
citalopram monooxygenase | Citalopram + NADH + O2 -> Citalopram N-oxide + H2O + NAD+ | cytosol | - | CRv4_Au5.s7.g14253.t1 or CRv4_Au5.s7.g14520.t1 or CRv4_Au5.s7.g14521.t1 | -
citalopram:oxygen oxidoreductase (deaminating) | Citalopram + H2O + O2 -> Citalopram aldehyde + dimethylamine + Hydrogen peroxide | cytosol | - | CRv4_Au5.s9.g15260.t1 | -
lidocaine amidohydrolase | H2O + Lidocaine -> 2,6-Dimethylaniline + N,N-Diethylglycine + H+ | extra-organism | 3.1.1.1 | CRv4_Au5.s3.g10440.t1 | -
lidocaine demethylase | Lidocaine + 2 O2 -> 2 Formate + 2 H+ + Monoethylglycinexylidide | cytosol | - | CRv4_Au5.s7.g14253.t1 or CRv4_Au5.s7.g14520.t1 or CRv4_Au5.s7.g14521.t1 | -
lidocaine monooxygenase | H+ + Lidocaine + NADPH + O2 -> 3-Hydroxylidocaine + H2O + NADP+ | cytosol | 1.14.13.-, 1.14.14.1 | CRv4_Au5.s7.g14253.t1 or CRv4_Au5.s7.g14520.t1 or CRv4_Au5.s7.g14521.t1 | -
monoethylglycinexylidide amidohydrolase | H2O + Monoethylglycinexylidide -> 2,6-Dimethylaniline + N-Ethylglycine + H+ | extra-organism | 3.1.1.1 | CRv4_Au5.s3.g10440.t1 | -

Genes: CRv4_Au5.s18.g7940.t1, CRv4_Au5.s7.g14253.t1, CRv4_Au5.s7.g14520.t1, CRv4_Au5.s7.g14521.t1, CRv4_Au5.s9.g15260.t1, CRv4_Au5.s3.g10440.t1

Subsystem: Drug metabolism - cytochrome P450